Valine, leucine, and isoleucine metabolism in Acinetobacter lwoffii WJ10621
Subsystem of panAcinetobacter_lwoffii (opencobra/cobratoolbox), a genome-scale metabolic model of Acinetobacter lwoffii WJ10621. It holds 32 reactions and 36 genes.

reaction | equation | compartment | EC | gene rule | PMID
dihydroxy-acid dehydratase (2,3-dihydroxy-3-methylbutanoate) | (R)-2,3-Dihydroxy-3-methylbutanoate => 3-methyl-2-oxobutanoate + H2O | cytosol | 4.2.1.9 | - | -
3-methyl-2-oxobutanoate synthase | 3-Carboxy-3-hydroxy-4-methylpentanoate + CoA + H+ <=> 3-methyl-2-oxobutanoate + Acetyl-CoA + H2O | cytosol | - | 1046625.3.peg.1466 | -
2-oxoisovalerate dehydrogenase (acylating; 3-methyl-2-oxobutanoate) | 3-methyl-2-oxobutanoate + CoA + NAD+ => CO2 + isobutyryl-CoA(4-) + NADH | cytosol | 1.2.1.25 | - | -
acyl-CoA dehydrogenase (Isobutiryl-CoA) | 2 isobutyryl-CoA(4-) + O2 => 2 2-Methylprop-2-enoyl-CoA + 2 H2O | cytosol | 1.3.99.2 | g.23426.CDS.515 or g.23426.CDS.892 | -
2-Methylpropanoyl-coa[c]:(acceptor) 2,3-oxidoreductase | FAD + isobutyryl-CoA(4-) <=> 2-Methylprop-2-enoyl-CoA + FADH2 | cytosol | - | g.23426.CDS.673 or g.23426.CDS.130 | -
Valine Transaminase | 2-Oxoglutarate + L-valine <=> 3-methyl-2-oxobutanoate + L-glutamate | cytosol | 2.6.1.42, 2.6.1.6 | 1046625.3.peg.2162 | -
Isoleucine Transaminase | 2-Oxoglutarate + L-isoleucine <=> 3-methyl-2-oxopentanoate + L-glutamate | cytosol | 2.6.1.42 | 1046625.3.peg.2162 | -
2-oxoisovalerate dehydrogenase (acylating; 3-methyl-2-oxopentanoate) | 3-methyl-2-oxopentanoate + CoA + NAD+ => 2-methylbutanoyl-CoA(4-) + CO2 + NADH | cytosol | 1.2.1, 1.2.1.25 | - | -
(S)-2-methylbutanoyl-coa[c]:acceptor 2,3-oxidoreductase | 2-methylbutanoyl-CoA(4-) + FAD <=> 2-methylcrotonoyl-CoA(4-) + FADH2 | cytosol | - | g.23426.CDS.130 or g.23426.CDS.673 | -
(S)-2-methylbutanoyl-CoA:oxygen 2,3-oxidoreductase | 2 2-methylbutanoyl-CoA(4-) + O2 => 2 2-methylcrotonoyl-CoA(4-) + 2 H2O | cytosol | 1.3.99.2 | (g.23426.CDS.992 or g.23426.CDS.575 or g.23426.CDS.2834 or g.23426.CDS.108) or (g.23426.CDS.892 or g.23426.CDS.515) | -
Leucine Transaminase | 2-Oxoglutarate + L-leucine <=> 4-methyl-2-oxopentanoate + L-glutamate | cytosol | 2.6.1.42, 2.6.1.6, 2.6.1.67 | 1046625.3.peg.2162 | -
2-oxoisovalerate dehydrogenase (acylating; 4-methyl-2-oxopentaoate) | 4-methyl-2-oxopentanoate + CoA + NAD+ <=> CO2 + Isovaleryl-CoA + NADH | cytosol | 1.2.1, 1.2.1.25 | - | -
3-Methylbutanoyl-CoA:(acceptor) 2,3-oxidoreductase | FAD + Isovaleryl-CoA <=> 3-methylbut-2-enoyl-CoA(4-) + FADH2 | cytosol | - | g.23426.CDS.1393 | -
Methylcrotonyl-CoA carboxylase | 3-methylbut-2-enoyl-CoA(4-) + ATP + Bicarbonate <=> trans-3-methylglutaconyl-CoA(5-) + ADP + H+ + phosphate | cytosol | - | g.23426.CDS.1239 or (g.23426.CDS.1473 and unknown gene) | -
(S)-3-Hydroxy-3-methylglutaryl-CoA hydro-lyase | Hydroxymethylglutaryl-CoA <=> trans-3-methylglutaconyl-CoA(5-) + H2O | cytosol | - | g.23426.CDS.1271 or g.23426.CDS.1271 | -
3 hydroxyisobutyrate dehydrogenase | 3-hydroxy-2-methylpropanoate + NAD+ => 2-methyl-3-oxopropanoate + H+ + NADH | cytosol | - | g.23426.CDS.2964 or g.23426.CDS.1521 or g.23426.CDS.1260 or g.23426.CDS.1632 | -
3-isopropylmalate dehydrogenase (EC 1.1.1.85) | 3-Carboxy-2-hydroxy-4-methylpentanoate + NAD+ <=> 3-Carboxy-4-methyl-2-oxopentanoate + H+ + NADH | cytosol | - | 1046625.3.peg.1410 | -
2-Oxo-4-methyl-3-carboxypentanoate decarboxylation | 3-Carboxy-4-methyl-2-oxopentanoate + H+ => 4-methyl-2-oxopentanoate + CO2 | cytosol | 1.1.1.85 | g.23426.CDS.1100 | -
3-isopropylmalate dehydratase | 3-Carboxy-2-hydroxy-4-methylpentanoate <=> 2-Isopropylmaleate + H2O | cytosol | 4.2.1.33 | 1046625.3.peg.1406 or 1046625.3.peg.1407 | -
2-isopropylmalate hydratase | 2-Isopropylmaleate + H2O <=> 3-Carboxy-3-hydroxy-4-methylpentanoate | cytosol | 4.2.1.33 | g.23426.CDS.964 or g.23426.CDS.1321 or (g.23426.CDS.964 and g.23426.CDS.1321) | -
ketol-acid reductoisomerase (2,3-dihydroxy-3-methylbutanoate) | (R)-2,3-Dihydroxy-3-methylbutanoate + NADP+ <=> (S)-2-Acetolactate + H+ + NADPH | cytosol | 1.1.1.383, 1.1.1.86 | 1046625.3.peg.2192 | -
2-Acetolactate pyruvate-lyase (carboxylating) | (S)-2-Acetolactate + Thiamine diphosphate <=> Hydroxy ethyl Thiamin diphosphate + Pyruvate | cytosol | 2.2.1.6 | 1046625.3.peg.2193 or 1046625.3.peg.2194 | -
(S)-2-Aceto-2-hydroxybutanoate pyruvate-lyase (carboxylating) | 2-Oxobutanoate + Hydroxy ethyl Thiamin diphosphate <=> (S)-2-Aceto-2-hydroxybutanoate + Thiamine diphosphate | cytosol | - | 1046625.3.peg.2193 or 1046625.3.peg.2194 | -
(S)-2-Aceto-2-hydroxybutanoate isomerase | (S)-2-Aceto-2-hydroxybutanoate <=> (R)-3-Hydroxy-3-methyl-2-oxopentanoate | cytosol | - | g.23426.CDS.2481 or g.23426.CDS.2481 | -
(R)-2,3-Dihydroxy-3-methylpentanoate:NADP+ oxidoreductase | (R)-2,3-Dihydroxy-3-methylpentanoate + NADP+ <=> (R)-3-Hydroxy-3-methyl-2-oxopentanoate + H+ + NADPH | cytosol | - | g.23426.CDS.2481 or g.23426.CDS.2481 | -
ketol-acid reductoisomerase (2-Acetolactate) | (S)-2-Aceto-2-hydroxybutanoate + H+ + NADPH <=> (R)-2,3-Dihydroxy-3-methylpentanoate + NADP+ | cytosol | 1.1.1.86 | 1046625.3.peg.2192 | -
Dihydroxy-acid dehydratase (2,3-dihydroxy-3-methylpentanoate) | (R)-2,3-Dihydroxy-3-methylpentanoate => 3-methyl-2-oxopentanoate + H2O | cytosol | 4.2.1.9 | - | -
pyruvatethiamin diphosphate acetaldehydetransferase | H+ + Pyruvate + Thiamine diphosphate => CO2 + Hydroxy ethyl Thiamin diphosphate | cytosol | - | 1046625.3.peg.2193 or 1046625.3.peg.2194 | -
(S)-2-Acetolactate isomerase | (S)-2-Acetolactate <=> 2-Oxo-3-hydroxyisovalerate | cytosol | - | g.23426.CDS.2481 | -
ketol-acid reductoisomerase (2,3-dihydroxy-3-methylbutanoate) | (R)-2,3-Dihydroxy-3-methylbutanoate + NADP+ <=> 2-Oxo-3-hydroxyisovalerate + H+ + NADPH | cytosol | - | 1046625.3.peg.2192 | -
2-Methylacetyl-CoA thiolase | 2-methylacetoacetyl-CoA(4-) + CoA => Acetyl-CoA + Propanoyl-CoA | cytosol | 2.3.1.16, 2.3.1.9 | g.23426.CDS.59 or g.23426.CDS.1168 or g.23426.CDS.2977 or g.23426.CDS.493 or g.23426.CDS.2946 or g.23426.CDS.1275 | -
3-oxoacid CoA-transferase (Succinyl-CoA: acetoacetate) | Acetoacetate + Succinyl-CoA => Acetoacetyl-CoA + Succinate | cytosol | 2.8.3.5 | g.23426.CDS.1352 or g.23426.CDS.1889 | -